Fructose and mannose metabolism in Pseudomonas aeruginosa
Subsystem of Pseudomonas_aeruginosa_F63912_SEED_model (liaochen1988/Source_code_for_Pseudomonas_Metabolomics_Paper), a genome-scale metabolic model of Pseudomonas aeruginosa. It holds 10 reactions and 13 genes.
The model file names no subsystems; reactions are grouped by the subsystem or pathway that their identifiers have in BiGG, VMH, KEGG or MetaCyc, so a group may be only a fragment of its pathway.

1. ATP:D-fructose-1-phosphate 6-phosphotransferase (rxn01492_c0), EC 2.7.1.56
   ATP + D-fructose-1-phosphate <-> ADP + H+ + D-fructose-1,6-bisphosphate  (cytosol_0)
   Genes: fig|287.6618.peg.1501 and unknown gene

2. ATP:6-deoxy-L-galactose 1-phosphotransferase (rxn02262_c0), EC 2.7.1.52
   ATP + L-Fucose <-> ADP + H+ + L-Fucose 1-phosphate  (cytosol_0)
   Genes: fig|287.6618.peg.1501

3. D-Fructose 1-phosphate D-glyceraldehyde-3-phosphate-lyase (rxn01870_c0), EC 4.1.2.13
   D-fructose-1-phosphate <-> Glycerone-phosphate + D-Glyceraldehyde  (cytosol_0)
   Genes: fig|287.6618.peg.620

4. L-Rhamnulose-1-phosphate lactaldehyde-lyase (rxn01621_c0), EC 4.1.2.19
   L-Rhamnulose 1-phosphate <-> Glycerone-phosphate + L-Lactaldehyde  (cytosol_0)
   Genes: fig|287.6618.peg.1444

5. ATP:D-glyceraldehyde 3-phosphotransferase (rxn00780_c0), EC 2.7.1.28
   ATP + D-Glyceraldehyde <-> ADP + H+ + Glyceraldehyde3-phosphate  (cytosol_0)
   Genes: fig|287.6618.peg.4385

6. D-Mannitol:NAD+ 2-oxidoreductase (rxn00629_c0), EC 1.1.1.11, 1.1.1.124, 1.1.1.138
   NAD + D-Mannitol <-> NADH + H+ + D-Fructose  (cytosol_0)
   Genes: fig|287.6618.peg.2899

7. D-Mannose 6-phosphate 1,6-phosphomutase (rxn01329_c0), EC 5.4.2.8
   D-mannose-6-phosphate <-> D-Mannose1-phosphate  (cytosol_0)
   Genes: fig|287.6618.peg.2140 or fig|287.6618.peg.6073

8. GTP:alpha-D-mannose-1-phosphate guanylyltransferase (rxn00641_c0), EC 2.7.7.13
   GTP + D-Mannose1-phosphate <-> PPi + GDP-mannose  (cytosol_0)
   Genes: (fig|287.6618.peg.6207 or fig|287.6618.peg.1511 or fig|287.6618.peg.3012) or (fig|287.6618.peg.3012 or fig|287.6618.peg.6207 or fig|287.6618.peg.1511)

9. GDP mannose 4 6 hydro lyase GDP 4 dehydro 6 deoxy D mannose forming (rxn00642_c0), EC 4.2.1.47
   GDP-mannose -> H2O + GDP-4-dehydro-D-rhamnose  (cytosol_0)
   Genes: fig|287.6618.peg.6209 or fig|287.6618.peg.6208

10. GDP-D-mannose:NAD+ 6-oxidoreductase (rxn00638_c0), EC 1.1.1.132
   H2O + 2 NAD + GDP-mannose <-> 2 NADH + 3 H+ + GDP-D-mannuronate  (cytosol_0)
   Genes: fig|287.6618.peg.1523 or fig|287.6618.peg.1523